KBase model GCF_000731315.1: Alanine, aspartate and glutamate metabolism
Organism: Neorhizobium galegae bv. orientalis str. HAMBI 540
14 reactions and 29 genes.
The model file names no subsystems; reactions are grouped by the subsystem or pathway that their identifiers have in BiGG, VMH, KEGG or MetaCyc, so a group may be only a fragment of its pathway.

1. (S)-1-pyrroline-5-carboxylate:NAD+ oxidoreductase, EC 1.5.1.12
   2 H2O + NAD + 1-Pyrroline-5-carboxylate <=> NADH + L-Glutamate + H+  (cytosol)
   Genes: putA [RG540_RS12740]

2. L-glutamine:D-fructose-6-phosphate isomerase (deaminating), EC 2.6.1.16
   L-Glutamine + D-fructose-6-phosphate <=> L-Glutamate + D-Glucosamine phosphate  (cytosol)
   Genes: glmS [RG540_RS08850]

3. L-Glutamate:NAD+ oxidoreductase (deaminating), EC 1.4.1.2, 1.4.1.3, 1.4.1.4
   H2O + NAD + L-Glutamate <=> NADH + NH3 + 2-Oxoglutarate + H+  (cytosol)
   Genes: RG540_RS19895

4. 4-Aminobutanoate:2-oxoglutarate aminotransferase, EC 2.6.1.19
   2-Oxoglutarate + GABA <=> L-Glutamate + 4-Oxobutanoate  (cytosol)
   Genes: gabT [RG540_RS17225] and RG540_RS29600

5. L-Glutamate:ammonia ligase (ADP-forming), EC 6.3.1.2
   ATP + NH3 + L-Glutamate => ADP + Phosphate + L-Glutamine + H+  (cytosol)
   Genes: glnA [RG540_RS08905] or RG540_RS13675

6. L-aspartate:L-glutamine amido-ligase (AMP-forming), EC 6.3.5.4
   H2O + ATP + L-Aspartate + L-Glutamine => PPi + AMP + L-Glutamate + 2 H+ + L-Asparagine  (cytosol)
   Genes: asnB [RG540_RS16495]

7. L-Aspartate:2-oxoglutarate aminotransferase, EC 2.6.1.1
   2-Oxoglutarate + L-Aspartate <=> L-Glutamate + Oxaloacetate  (cytosol)
   Genes: RG540_RS23695 and RG540_RS16655 and RG540_RS29790 and RG540_RS11305 and RG540_RS16640 and RG540_RS07145 and RG540_RS28430 and RG540_RS12310 and RG540_RS13165 and RG540_RS07595 and RG540_RS26120

8. L-Glutamate:NADP+ oxidoreductase (transaminating), EC 1.4.1.13
   NADP + 2 L-Glutamate <=> NADPH + 2-Oxoglutarate + L-Glutamine + H+  (cytosol)
   Genes: gltB [RG540_RS15225] and RG540_RS15220

9. L-Glutamine amidohydrolase, EC 3.5.1.2, 3.5.1.38, 6.3.5.4
   H2O + L-Glutamine => NH3 + L-Glutamate  (cytosol)
   Genes: RG540_RS20905 or (RG540_RS23520 and RG540_RS08375)

10. L-Asparagine amidohydrolase, EC 3.5.1.1, 3.5.1.38
   H2O + L-Asparagine => NH3 + L-Aspartate  (cytosol)
   Genes: RG540_RS24200

11. L-Aspartic acid:oxygen oxidoreductase (deaminating), EC 1.4.3.16, 1.4.3.2
   H2O + O2 + L-Aspartate => NH3 + H2O2 + Oxaloacetate  (cytosol)
   Genes: RG540_RS11925

12. L-Citrulline:L-aspartate ligase (AMP-forming), EC 6.3.4.5
   ATP + L-Aspartate + Citrulline <=> PPi + AMP + 2 H+ + L-Argininosuccinate  (cytosol)
   Genes: RG540_RS18340

13. 2-(Nomega-L-arginino)succinate arginine-lyase (fumarate-forming), EC 4.3.2.1
   L-Argininosuccinate <=> L-Arginine + Fumarate  (cytosol)
   Genes: argH [RG540_RS21005] and argH [RG540_RS17755]

14. L-Alanine:NAD+ oxidoreductase (deaminating), EC 1.4.1.1
   H2O + NAD + L-Alanine <=> NADH + NH3 + Pyruvate + H+  (cytosol)
   Genes: ald [RG540_RS07045]